One subsystem of lane122s000604_bin.1.o (franciscozorrilla/soil_auxo), a genome-scale metabolic model of an organism or community that the file does not name: 9 reactions and 7 genes.
The model file names no subsystems; reactions are grouped by the subsystem or pathway that their identifiers have in BiGG, VMH, KEGG or MetaCyc, so a group may be only a fragment of its pathway.

1. Glucose 6-phosphate dehydrogenase, EC 1.1.1.363, 1.1.1.49
   D-Glucose 6-phosphate + NADP+ <=> 6-phospho-D-glucono-1,5-lactone + H+ + NADPH  (cytosol)
   Genes: k141_303277_flag_1_multi_2_0000_len_2305_3

2. 6-phosphogluconolactonase, EC 3.1.1.31
   6-phospho-D-glucono-1,5-lactone + H2O => 6-Phospho-D-gluconate + H+  (cytosol)

3. Phosphogluconate dehydrogenase, EC 1.1.1.351, 1.1.1.44
   6-Phospho-D-gluconate + NADP+ => CO2 + NADPH + D-Ribulose 5-phosphate  (cytosol)
   Genes: k141_341330_flag_1_multi_2_0000_len_1638_3 or k141_463530_flag_1_multi_2_0000_len_3672_3

4. Ribulose 5-phosphate 3-epimerase, EC 5.1.3.1
   D-Ribulose 5-phosphate <=> D-Xylulose 5-phosphate  (cytosol)
   Genes: k141_15918_flag_1_multi_3_0000_len_4349_4

5. Transketolase, EC 2.2.1.1
   Alpha-D-Ribose 5-phosphate + D-Xylulose 5-phosphate <=> Glyceraldehyde 3-phosphate + Sedoheptulose 7-phosphate  (cytosol)
   Genes: k141_111752_flag_1_multi_2_0000_len_1859_3

6. Transketolase, EC 2.2.1.1
   D-Erythrose 4-phosphate + D-Xylulose 5-phosphate <=> D-Fructose 6-phosphate + Glyceraldehyde 3-phosphate  (cytosol)
   Genes: k141_111752_flag_1_multi_2_0000_len_1859_3

7. Phosphofructokinase (s7p), EC 2.7.1.11
   ATP + Sedoheptulose 7-phosphate => ADP + H+ + Sedoheptulose 1,7-bisphosphate  (cytosol)

8. Sedoheptulose 1,7-bisphosphate D-glyceraldehyde-3-phosphate-lyase, EC 4.1.2.13
   Sedoheptulose 1,7-bisphosphate <=> Dihydroxyacetone phosphate + D-Erythrose 4-phosphate  (cytosol)

9. Ribose-5-phosphate isomerase, EC 5.3.1.6
   Alpha-D-Ribose 5-phosphate <=> D-Ribulose 5-phosphate  (cytosol)
   Genes: k141_308720_flag_1_multi_2_0000_len_1963_3 or k141_354397_flag_1_multi_1_9291_len_2664_4

Subsystem: Pentose phosphate pathway